One subsystem of AGORA2 Enterococcus faecalis 2924, a genome-scale metabolic model of Enterococcus faecalis 2924, version 2.01: 11 reactions and 9 genes.

- ATP + NAD+ => ADP + H+ + NADP+ in the cytosol. NAD Kinase (EC 2.7.1.23), encoded by Q9O_RS14005.
- dTTP + NAD+ => dTDP + H+ + NADP+ in the cytosol. NAD kinase (dTTP) (EC 2.7.1.23), encoded by Q9O_RS14005.
- Hydrogen peroxide + H+ + NADH => 2 H2O + NAD+ in the cytosol. NADH peroxidase, encoded by Q9O_RS11735.
- phosphate + N-Ribosylnicotinamide <=> H+ + Nicotinamide + alpha-D-Ribose 1-phosphate in the cytosol. Purine-Nucleoside Phosphorylase (EC 2.4.2.-, 2.4.2.1), encoded by (Q9O_RS04400 or Q9O_RS04395) or Q9O_RS04395.
- H2O + Nicotinamide => Nicotinate + Ammonium in the cytosol. nicotinamidase (EC 3.5.1.19), encoded by Q9O_RS16475.
- H+ + Nicotinate + 5-Phospho-alpha-D-ribose 1-diphosphate => Nicotinate D-ribonucleotide + Diphosphate in the cytosol. NAPRTase (EC 2.4.2.11), encoded by Q9O_RS13810.
- ATP + H+ + Nicotinate D-ribonucleotide => Deamino-NAD+ + Diphosphate in the cytosol. Nicotinate-Nucleotide Adenylyltransferase (EC 2.7.7.1, 2.7.7.18), encoded by 1151197.3.2392_4.peg.
- ATP + Deamino-NAD+ + Ammonium => AMP + H+ + NAD+ + Diphosphate in the cytosol. NAD synthase (nh3) (EC 6.3.1.5, 6.3.5.1), encoded by 1151197.3.2145.peg.
- 5,6-Dimethylbenzimidazole + Nicotinate D-ribonucleotide => N1-(5-Phospho-alpha-D-ribosyl)-5,6-dimethylbenzimidazole + H+ + Nicotinate in the cytosol. Nicotinate-nucleotide dimethylbenzimidazole phosphoribosyltransferase (EC 2.4.2.21), no gene assigned.
- H+ + Nicotinate + alpha-D-Ribose 1-phosphate <=> Nicotinate D-ribonucleoside + phosphate in the cytosol. nucleotide phosphatase (EC 2.4.2.1), encoded by Q9O_RS04395 or Q9O_RS04400.
- H2O + Nicotinate D-ribonucleotide => Nicotinate D-ribonucleoside + phosphate in the cytosol. Nicotinate D-Ribonucleotide Phosphohydrolase (EC 3.1.3.-, 3.1.3.5), encoded by Q9O_RS04035.

Genes: Q9O_RS14005, 1151197.3.2145.peg, Q9O_RS13810, Q9O_RS16475, 1151197.3.2392_4.peg, Q9O_RS04395, Q9O_RS04400, Q9O_RS11735, Q9O_RS04035

Subsystem: NAD metabolism